One subsystem of EMBL GEMs Corynebacterium glucuronolyticum DSM 44120, a genome-scale metabolic model of Corynebacterium glucuronolyticum DSM 44120: 5 reactions.
The model file names no subsystems; reactions are grouped by the subsystem or pathway that their identifiers have in BiGG, VMH, KEGG or MetaCyc, so a group may be only a fragment of its pathway.

reaction | equation | compartment | EC | gene rule | PMID
Palmitoyl CoA desaturase  n C160CoA   n C161CoA | H+ + NADPH + O2 + Palmitoyl-CoA (n-C16:0CoA) → 2 H2O + Hexadecenoyl-CoA (n-C16:1CoA) + NADP+ | cytosol | 1.14.19.1 | - | -
FAO11 | ATP + 8 CoA + 6 FAD + 7 H2O + Hexadecenoate (n-C16:1) + 7 NAD+ → 8 Acetyl-CoA + AMP + 6 FADH2 + 7 H+ + 7 NADH + Diphosphate | cytosol | - | - | -
Fatty acid synthase  n C180 | 3 H+ + Hexadecanoate (n-C16:0) + Malonyl-CoA + 2 NADPH → CO2 + CoA + H2O + 2 NADP+ + Octadecanoate (n-C18:0) | cytosol | 2.3.1.85 | - | -
FAS200 | 3 H+ + Malonyl-CoA + 2 NADPH + Octadecanoate (n-C18:0) → CO2 + CoA + H2O + 2 NADP+ + Arachidic acid | cytosol | - | - | -
PLCD | H2O + Phosphatidyl 1D myo inositol → 1,2-Diacyl-sn-glycerol (dihexadecanoyl, n-C16:0) + H+ + 1D-myo-Inositol 1-phosphate | cytosol | - | - | -

Subsystem: Fatty Acid Metabolism